One subsystem of Lahtvee2016 - Automatically generated model for S. cerevisiae - osmo400_1 (BioModels MODEL1511100012), a genome-scale metabolic model of Saccharomyces cerevisiae: 3 reactions.

reaction | equation | compartment | EC | gene rule | PMID
Riboflavin kinase | ATP + riboflavin -> ADP + FMN | cytosol | 2.7.1.26 | - | -
Acid phosphatase PHO11 | FMN + H2O -> riboflavin + phosphate | cytosol | 3.1.3.2 | - | -
FAD synthetase | ATP + FMN -> diphosphate + FAD | cytosol | 2.7.7.2 | - | -

Subsystem: Riboflavin metabolism